Purine metabolism in Metamycoplasma orale
Subsystem of 2121.6 (emmamglass/ProbioticsAndWomensHealth), a genome-scale metabolic model of Metamycoplasma orale. It holds 39 reactions and 17 genes.
The model file names no subsystems; reactions are grouped by the subsystem or pathway that their identifiers have in BiGG, VMH, KEGG or MetaCyc, so a group may be only a fragment of its pathway.
The model names genes by KEGG entries, such as pfi:PFC_04760. These are probably homologs, not this organism's own genes.

1. APS:ATP adenylyltransferase (rxn35431_c), EC 2.7.7.53
   ATP + APS → Sulfate + H+ + AppppA  (cytosol)
   Genes: pfi:PFC_04760

2. ADP:ATP adenylyltransferase (rxn35428_c), EC 2.7.7.53
   ADP + ATP → Phosphate + H+ + AppppA  (cytosol)
   Genes: pfi:PFC_04760

3. Sulfate Adenylyltransferase (rxn33490_c), EC 2.7.7.4
   PPi + APS → ATP + Sulfate  (cytosol)
   Genes: noa:BKM31_10935 or cpat:CLPA_c35200 or nde:NIDE0411 or cad:Curi_c25190

4. Adenylylsulfate Kinase (rxn27688_c), EC 2.7.1.25
   ATP + APS ⇌ 3-phosphoadenylylsulfate + ADP + H+  (cytosol)
   Genes: noa:BKM31_10935 or cpat:CLPA_c35200 or nde:NIDE0411 or cad:Curi_c25190

5. Hypoxanthine Phosphoribosyltransferase (rxn32969_c), EC 2.4.2.8
   HYXN + PRPP → IMP + PPi + H+  (cytosol)
   Genes: mat:MARTH_orf377

6. 5'-AMP nucleotidase (rxn30907_c), EC 3.1.3.5, 3.1.3.99
   H2O + IMP ⇌ Phosphate + Inosine  (cytosol)
   Genes: vim:GWK91_15975

7. Diphosphate 5-Phospho-Alpha-D-Ribosyltransferase (rxn32386_c), EC 2.4.2.22, 2.4.2.7, 2.4.2.8
   Guanine + PRPP → PPi + H+ + GMP  (cytosol)
   Genes: mat:MARTH_orf377 or mphc:DMC14_000965 or syf:Synpcc7942_2454

8. Guanylate Kinase (rxn32176_c), EC 2.7.4.8
   GMP + ATP + H+ ⇌ GDP + ADP  (cytosol)
   Genes: mat:MARTH_orf715

9. 5'-AMP nucleotidase (rxn30908_c), EC 3.1.3.5
   H2O + GMP ⇌ Phosphate + Guanosine  (cytosol)
   Genes: vim:GWK91_15975

10. Xmp:Pyrophosphate Phosphoribosyltransferase (rxn33365_c), EC 2.4.2.22, 2.4.2.8
   XAN + PRPP → XMP + PPi + H+  (cytosol)
   Genes: mat:MARTH_orf377

11. Xanthosine 5'-Phosphate Phosphohydrolase (rxn33762_c), EC 3.1.3.5
   H2O + XMP → Phosphate + Xanthosine  (cytosol)
   Genes: vim:GWK91_15975

12. Adenylate Cyclase, Nucleus (rxn35429_c), EC 4.6.1.1
   ATP → cAMP + PPi + H+  (cytosol)
   Genes: aba:Acid345_2395

13. Guanylate Cyclase, Nucleus (rxn35443_c), EC 4.6.1.1, 4.6.1.2
   GTP → cGMP + PPi + H+  (cytosol)
   Genes: aba:Acid345_2395

14. 1-(5'-Phosphoribosyl)-5-Amino-4-Imidazolecarboxamide:Pyrophosphate Phosphoribosyltransferase (rxn03039_c), EC 2.4.2.7
   5-Amino-4-imidazolecarboxyamide + PRPP → AICAR + PPi + H+  (cytosol)
   Genes: mphc:DMC14_000965 or syf:Synpcc7942_2454

15. GTP:pyruvate 2-O-phosphotransferase (rxn35442_c), EC 2.7.1.40
   GDP + Phosphoenolpyruvate + H+ ⇌ Pyruvate + GTP  (cytosol)
   Genes: mhyv:MHSN_00220

16. dATP:pyruvate O2-phosphotransferase (rxn35430_c), EC 2.7.1.40
   Phosphoenolpyruvate + H+ + dGDP ⇌ dGTP + Pyruvate  (cytosol)
   Genes: mhyv:MHSN_00220

17. dATP:pyruvate 2-O-phosphotransferase (rxn35439_c), EC 2.7.1.40
   dADP + Phosphoenolpyruvate + H+ ⇌ dATP + Pyruvate  (cytosol)
   Genes: mhyv:MHSN_00220

18. 3.6.4.9-RXN (rxn38233_c), EC 3.6.1.15, 3.6.1.3, 3.6.1.5
   H2O + ATP → ADP + Phosphate + H+  (cytosol)
   Genes: saf:SULAZ_1426

19. Adenylokinase (rxn27685_c), EC 2.7.4.3
   ATP + AMP + H+ ⇌ 2 ADP  (cytosol)
   Genes: mhyv:MHSN_01840

20. Deoxyguanosine:orthophosphate ribosyltransferase (rxn01446_c), EC 2.4.2.1, 2.4.2.4
   Guanine + deoxyribose-1-phosphate → Phosphate + Deoxyguanosine  (cytosol)
   Genes: mhyv:MHSN_02015

21. ATP:deoxyguanosine 5'-phosphotransferase (rxn01444_c), EC 2.7.1.113
   Deoxyguanosine + ATP ⇌ ADP + H+ + dGMP  (cytosol)
   Genes: mane:DP065_00365

22. Dgmp Phosphotransferase (rxn32939_c), EC 2.7.4.12, 2.7.4.8
   dGMP + ATP + H+ ⇌ dGDP + ADP  (cytosol)
   Genes: mat:MARTH_orf715

23. 2'-Deoxyguanosine 5'-monophosphate phosphohydrolase (rxn32378_c), EC 3.1.3.5
   H2O + dGMP → Phosphate + Deoxyguanosine  (cytosol)
   Genes: vim:GWK91_15975

24. Deoxyinosine:orthophosphate ribosyltransferase (rxn01985_c), EC 2.4.2.1, 2.4.2.4
   HYXN + deoxyribose-1-phosphate → Deoxyinosine + Phosphate  (cytosol)
   Genes: mhyv:MHSN_02015

25. ATP:carbamate phosphotransferase (rxn37674_c), EC 2.7.2.2
   ADP + 2 H+ + Carbamoylphosphate → CO2 + ATP + NH3  (cytosol)
   Genes: mhyv:MHSN_01270

26. 2',3'-Cyclic GMP 3'-nucleotidohydrolase (rxn19339_c), EC 3.1.4.16
   2',3'-Cyclic GMP + H2O ⇌ Gp + H+  (cytosol)
   Genes: vim:GWK91_15975

27. 3'-nucleotidase (GMP) (rxn17765_c), EC 3.1.3.6
   H2O + Gp → Phosphate + Guanosine  (cytosol)
   Genes: vim:GWK91_15975

28. 2',3'-Cyclic AMP 3'-nucleotidohydrolase (rxn19338_c), EC 3.1.4.16
   2',3'-Cyclic AMP + H2O ⇌ 3'-AMP + H+  (cytosol)
   Genes: vim:GWK91_15975

29. 3'-Adenosine monophosphate phosphohydrolase (rxn17763_c), EC 3.1.3.6
   H2O + 3'-AMP → Phosphate + Adenosine  (cytosol)
   Genes: vim:GWK91_15975

30. Purine Nucleoside Phosphorylase (rxn30188_c), EC 2.4.2.1
   Adenosine + Phosphate ⇌ Adenine + Ribose 1-phosphate  (cytosol)
   Genes: mhyv:MHSN_02015

31. ADENPRIBOSYLTRAN-RXN (rxn38024_c), EC 2.4.2.7, 2.4.2.8
   Adenine + PRPP → PPi + AMP + H+  (cytosol)
   Genes: mat:MARTH_orf377 or mphc:DMC14_000965 or syf:Synpcc7942_2454

32. Deoxyadenosine:orthophosphate ribosyltransferase (rxn01859_c), EC 2.4.2.1
   Adenine + deoxyribose-1-phosphate → Deoxyadenosine + Phosphate  (cytosol)
   Genes: mhyv:MHSN_02015

33. ATP:deoxyadenosine 5'-phosphotransferase (rxn01508_c), EC 2.7.1.76
   ATP + Deoxyadenosine ⇌ ADP + H+ + dAMP  (cytosol)

34. Atp:Damp Phosphotransferase (rxn32473_c), EC 2.7.4.11, 2.7.4.3
   dAMP + ATP + H+ ⇌ ADP + dADP  (cytosol)
   Genes: mhyv:MHSN_01840

35. 2'-Deoxyadenosine 5'-monophosphate phosphohydrolase (rxn33474_c), EC 3.1.3.5
   H2O + dAMP → Phosphate + Deoxyadenosine  (cytosol)
   Genes: vim:GWK91_15975

36. Inosine:Phosphate Alpha-D-Ribosyltransferase (rxn01358_c), EC 2.4.2.1, 2.4.2.15
   HYXN + Ribose 1-phosphate → Inosine + Phosphate  (cytosol)
   Genes: mhyv:MHSN_02015

37. Xanthosine:Orthophosphate Ribosyltransferase (rxn33382_c), EC 2.4.2.-, 2.4.2.1
   XAN + Ribose 1-phosphate → Xanthosine + Phosphate  (cytosol)
   Genes: mhyv:MHSN_02015

38. Purine Nucleoside Phosphorylase (rxn30189_c), EC 2.4.2.1, 2.4.2.15
   Guanine + Ribose 1-phosphate → Guanosine + Phosphate  (cytosol)
   Genes: mhyv:MHSN_02015

39. 5'-Nucleotidase (rxn31973_c), EC 3.1.3.5
   H2O + AMP → Phosphate + Adenosine  (cytosol)
   Genes: vim:GWK91_15975

Genes: pfi:PFC_04760, noa:BKM31_10935, cpat:CLPA_c35200, nde:NIDE0411, cad:Curi_c25190, mat:MARTH_orf715, mane:DP065_00365, mat:MARTH_orf377, mphc:DMC14_000965, syf:Synpcc7942_2454, aba:Acid345_2395, mhyv:MHSN_00220, saf:SULAZ_1426, mhyv:MHSN_01840, mhyv:MHSN_02015, mhyv:MHSN_01270, vim:GWK91_15975